One subsystem of Brachypodium_distachyon_SEED_model (dengxiao01/model_contorl), a genome-scale metabolic model of Brachypodium distachyon: 22 reactions and 13 genes.
The model file names no subsystems; reactions are grouped by the subsystem or pathway that their identifiers have in BiGG, VMH, KEGG or MetaCyc, so a group may be only a fragment of its pathway.

1. NAD+ phosphohydrolase, EC 3.6.1.22, 3.6.1.9
   H2O + NAD → AMP + 2 H+ + Nicotinamide ribonucleotide  (cytosol_0)
   Genes: Bradi1g51060.1

2. ATP:nicotinamide-nucleotide adenylyltransferase, EC 2.7.7.1, 2.7.7.18
   ATP + Nicotinamide ribonucleotide ⇌ NAD + PPi  (cytosol_0)
   Genes: unknown gene

3. Nicotinamide D-ribonucleotide phosphoribohydrolase, EC 3.2.2.14, 3.2.2.6
   H2O + Nicotinamide ribonucleotide → H+ + ribose-5-phosphate + Nicotinamide  (cytosol_0)
   Genes: unknown gene

4. Nicotinamide amidohydrolase, EC 3.5.1.19, 3.5.1.4
   H2O + Nicotinamide → NH3 + Niacin  (cytosol_0)
   Genes: Bradi3g10240.1 or Bradi3g48140.1

5. S-Adenosyl-L-methionine:nicotinate N-methyltransferase, EC 2.1.1.7
   S-Adenosyl-L-methionine + Niacin ⇌ S-Adenosyl-homocysteine + Gynesine  (cytosol_0)
   Genes: unknown gene

6. Nicotinate D ribonucleotide diphosphate phosphoribosyltransferase, EC 2.4.2.11
   PRPP + Niacin → PPi + Nicotinate ribonucleotide  (cytosol_0)
   Genes: Bradi5g10140.2 or Bradi1g02490.1

7. ATP:nicotinamide-nucleotide adenylyltransferase, EC 2.7.7.1, 2.7.7.18
   ATP + Nicotinate ribonucleotide ⇌ PPi + Deamido-NAD  (cytosol_0)
   Genes: unknown gene

8. deamido NAD plus ammonia ligase AMP forming, EC 6.3.1.5, 6.3.5.1
   ATP + NH3 + Deamido-NAD → NAD + PPi + AMP + 2 H+  (cytosol_0)
   Genes: Bradi1g29020.1

9. Nicotinamide ribonucleotide phosphohydrolase, EC 3.1.3.5
   H2O + Nicotinamide ribonucleotide ⇌ Phosphate + N-Ribosylnicotinamide  (cytosol_0)
   Genes: Bradi1g13590.1

10. ATP:N-ribosylnicotinamide 5'-phosphotransferase, EC 2.7.1.22
   ATP + N-Ribosylnicotinamide → ADP + H+ + Nicotinamide ribonucleotide  (cytosol_0)
   Genes: unknown gene

11. NAD+ phosphohydrolase, EC 3.6.1.22, 3.6.1.9
   H2O + NAD → AMP + 2 H+ + Nicotinamide ribonucleotide  (stroma_0)
   Genes: Bradi1g51060.1

12. ATP:NAD+ 2'-phosphotransferase, EC 2.7.1.23
   ATP + NAD → NADP + ADP + H+  (cytosol_0)
   Genes: Bradi2g26930.2 or Bradi4g23450.1 or Bradi2g61240.1

13. ATP:NAD+ 2'-phosphotransferase, EC 2.7.1.23
   ATP + NAD → NADP + ADP + H+  (stroma_0)
   Genes: Bradi2g26930.2 or Bradi4g23450.1 or Bradi2g61240.1

14. NADPH:NAD+ oxidoreductase (B-specific), EC 1.6.1.1, 1.6.1.2, 1.6.1.3
   NAD + NADPH ⇌ NADH + NADP  (cytosol_0)
   Genes: unknown gene

15. NADP plus 2 phosphohydrolase, EC 3.1.3.-, 3.1.3.2
   H2O + NADP ⇌ NAD + Phosphate  (cytosol_0)
   Genes: unknown gene

16. L aspartate oxygen oxidoreductase, EC 1.4.3.16
   O2 + L-Aspartate → H2O2 + H+ + Iminoaspartate  (cytosol_0)
   Genes: Bradi3g03080.1

17. glycerone phosphate iminosuccinate alkyltransferase cyclizing, EC 2.5.1.72
   2 H2O + Phosphate + Quinolinate ⇌ Glycerone-phosphate + Iminoaspartate  (cytosol_0)
   Genes: Bradi4g39020.1

18. L aspartate oxygen oxidoreductase d0, EC 1.4.3.16
   O2 + L-Aspartate → H2O2 + H+ + Iminoaspartate  (stroma_0)
   Genes: Bradi3g03080.1

19. glycerone phosphate iminosuccinate alkyltransferase cyclizing d0, EC 2.5.1.72
   2 H2O + Phosphate + Quinolinate ⇌ Glycerone-phosphate + Iminoaspartate  (stroma_0)
   Genes: Bradi4g39020.1

20. ATP beta D ribosylnicotinate 5 phosphotransferase, EC 2.7.1.173, 2.7.1.22
   ATP + Nicotinate D-ribonucleoside → ADP + H+ + Nicotinate ribonucleotide  (cytosol_0)
   Genes: unknown gene

21. Nicotinate nucleotide pyrophosphate phosphoribosyltransferase carboxylating, EC 2.4.2.19
   H+ + PRPP + Quinolinate → CO2 + PPi + Nicotinate ribonucleotide  (cytosol_0)
   Genes: Bradi4g37380.1

22. Nicotinate nucleotide pyrophosphate phosphoribosyltransferase carboxylating d0, EC 2.4.2.19
   H+ + PRPP + Quinolinate → CO2 + PPi + Nicotinate ribonucleotide  (stroma_0)
   Genes: Bradi4g37380.1

Genes: Bradi1g51060.1, Bradi2g26930.2, Bradi4g23450.1, Bradi2g61240.1, Bradi1g29020.1, Bradi3g03080.1, Bradi3g10240.1, Bradi3g48140.1, Bradi5g10140.2, Bradi1g02490.1, Bradi1g13590.1, Bradi4g37380.1, Bradi4g39020.1

Subsystem: Nicotinate and nicotinamide metabolism